AGORA2 Campylobacter coli 2698: Bile acid metabolism
Organism: Campylobacter coli 2698
3 reactions and 1 gene.

- 7alpha,12alpha-Dihydroxy-3-oxochol-4-enoate <=> H2O + 12alpha-Hydroxy-3-oxochola-4,6-dienoate in the cytosol. 7alpha,12alpha-dihydroxy-3-oxochol-4-enoate hydro-lyase, encoded by eno.
- Glycodeoxycholic Acid + H2O => deoxycholic acid + Glycine + H+ in the periplasm. Glycodeoxycholate hydrolysis by bile salt hydrolase (EC 3.5.1.24), periplasmatic, no gene assigned.
- H2O + Taurodeoxycholic acid => deoxycholic acid + Taurine in the periplasm. Taurodeoxycholate hydrolysis by bile salt hydrolase (EC 3.5.1.24), periplasmatic, no gene assigned.